Exchange and demand reactions in an organism or community that the file does not name
Subsystem of SRR9220534.asm1 (Gibbons-Lab/2021_microbiome_course_data), a genome-scale metabolic model of an organism or community that the file does not name. It holds 439 reactions.

Boundary reactions, cytosol, leaves the system: 2-Octaprenyl-6-hydroxyphenol; P-Cresol; 4-Hydroxy-benzyl alcohol; Heme O C49H56FeN4O5; Lipoate (protein bound); Siroheme.

Boundary reactions, extracellular space, both ways: (R)-Propane-1,2-diol; (S)-Propane-1,2-diol; 1,4-alpha-D-glucan; 1,5-Diaminopentane; 2',3'-Cyclic AMP; 2',3'-Cyclic CMP; 2',3'-Cyclic GMP; 2',3'-Cyclic UMP; 2,3-diaminopropionate; 2,5-diketo-D-gluconate; Meso-2,6-Diaminoheptanedioate; 2-Aminoethylphosphonate; 2-Dehydro-3-deoxy-D-gluconate; 2 Hydroxymethyl phenol; N 2 methyl 3 5 dinitrophenyl 4 methyl 3 5 dinitroaniline; D-Glycerate 2-phosphate; 3,4-Dihydroxyphenylacetaldehyde; N N bis 3 5 dinitrotolyl amine; 3 AMP; 3 CMP; Guanosine 3 phosphate; 3 Hydroxy 4 acetylthiobutanoic acid; 3-hydroxycinnamic acid; 3 Hydroxyphenylacetic acid C8H8O3; 3-(3-hydroxy-phenyl)propionate; 3-Methylbutanoic acid; 3-Oxoadipate; 3-Phospho-D-glycerate; 3 UMP; 4-Aminobutanoate; 4-aminobenzoyl-glutamate; 4-Amino-5-hydroxymethyl-2-methylpyrimidine; 4 Hydroxyphenylacetic acid C8H8O3; 4-Hydroxyphenylacetaldehyde; 4-Hydroxyphenylacetate; 4-Hydroxy-L-threonine; 5-Dehydro-D-gluconate; 5'-deoxyribose; 5-Methylthio-5-deoxy-D-ribulose 1-phosphate; 5-Methylthio-D-ribose; 6 Aminopenicillanic acid; 6 acetylthiohexanoic acid; L-alanine-D-glutamate-meso-2,6-diaminoheptanedioate-D-alanine; L-alanine-D-glutamate-meso-2,6-diaminoheptanedioate; L-alanine-D-glutamate; L-alanine-L-glutamate; Acetate; Acetoacetate; Acetaldehyde; N-Acetyl-D-galactosamine 1-phosphate; N-Acetyl-D-galactosamine; N-Acetyl-D-glucosamine 1-phosphate; N-Acetyl-D-glucosamine; N-Acetyl-D-mannosamine; N-Acetylmuramate; N-Acetylneuraminate; Cis-Aconitate; O-Acetyl-L-serine; R Acetoin; Adenine; Adenosine; Agmatine; Aminoimidazole-riboside; 2-Oxoglutarate; Beta-Alanine; Ala L asp L; Ala L glu L; Ala-L-Thr-L; D-Alanine; L-Alanine; Ala-Gln; Ala-His; Ala-Leu; D-Alanyl-D-alanine; L-alanylglycine; L alaninylhistidine; L alaninylleucine; L alaninylthreonine; L alaninyltryptophan; D-Allose; Allantoin; AMP; N-Acetyl-D-glucosamine(anhydrous)N-Acetylmuramic acid; D Arabinose; L-Arabinose; Arbutin; L-Arginine; L-Ascorbate; L-Asparagine; Arsenite; Arsenate; L-Aspartate; Butyrate (n-C4:0); Butanesulfonate; Butanesulfonate; Benzoate; Calcium; L-Carnosine; Cellobiose; Cys Gly; Choline; N,N'-diacetylchitobiose; Citrate; Chloride; CMP; CO2; Carbon monoxide; Co2+; Coprogen; Coprogen unloaded (no Fe(III)); Creatine cytosol; L-Carnitine; Cytosine; Crotonobetaine; Copper; Cu+; Hydrogen cyanide; Cyanate; D-Cysteine; L-Cysteine; Cytidine; Diacetylchitobiose; Deoxyadenosine; DAMP; Decanoate (n-C10:0); DCMP; Deoxycytidine; Dodecanoate (n-C12:0); DGMP; Deoxyguanosine; Dihydroxyacetone; DIMP C10H12N4O7P; Deoxyinosine; Dimethyl sulfide; Dimethyl sulfoxide; Dopamine; Deoxyribose; DTMP; DUMP; Deoxyuridine; 1-deoxy-D-xylulose; Enterochelin; Ethanolamine; Ethanesulfonate; Ethanesulfonate; Ethanol; D-Fructose 6-phosphate; Flavin adenine dinucleotide oxidized; Formaldehyde; Fe2+.

Boundary reactions, extracellular space, both ways: Iron (Fe3+); Fe(III)dicitrate; 2-3-dihydroxybenzoylserine trimer-Fe-III; Ferric 2,3-dihydroxybenzoylserine; Fe(III)hydroxamate; Fe(III)hydoxamate, unloaded; Ferrypyoverdine P putida KT2440 specific; Fe-enterobactin; Generic ferrioxamine-Fe-III; Ferroxamine minus Fe(3); FMN C17H19N4O9P; Folate; Formate; Formamide; D-Fructose; D-Fructuronate; L-Fucose; Fumarate; D-Glucose 1-phosphate; Sn-Glycero-3-phosphocholine; Sn-Glycero-3-phosphoethanolamine; Glycerophosphoglycerol; Sn-Glycero-3-phospho-1-inositol; Glycerophosphoserine; D-Glucose 6-phosphate; Alpha-D-Galactose 1-phosphate; Beta D-Galactose; D-Galactose; D Galactosamine C6H13NO5; D-Galactarate; D-Galactonate; L-Galactonate; D Galactarate; Galactitol; D-Galacturonate; D-Glucosamine 6-phosphate; D-Glucosamine; GDP; D-Glucose; Alpha D-glucose; D-Gluconate; D-Glucarate; D-Glucuronate 1-phosphate; D-Glucuronate; L-Glutamine; L-Glutamate; Beta-1,3/1,4-glucan (Barley, n=4, Glc beta1->3,4 Glc); Beta-1,3/1,4-glucan (Barley, n=6, Glc beta1->3,4 Glc); Gly asn L; Gly asp L; Gly-Cys; Glycine; Gly-Gln; Gly glu L; Gly-Leu; Gly-Met; Gly-Phe; Gly pro L C7H12N2O3; Gly-Tyr; D-Glyceraldehyde; Glycine betaine; Glycerol 2-phosphate; Glycerol 3-phosphate; (R)-Glycerate; Glycerol; Glycolate; L glycinylglutamine; L glycinylglutamate; Glycylglycine; Glycine-glycine-glutamine tripeptide; L Glycinylmethionine; Glycylphenylalanine; L glycinylserine; GMP; Guanosine; Oxidized glutathione; Reduced glutathione; GTP; Guanine; Hydrogen; Hydrogen peroxide; H2O; Hydrogen sulfide; H+; Bicarbonate; Hexadecanoate (n-C16:0); Hexadecenoate (n-C16:1); Hexanesulfonate; L-Histidine; L histidinylglycine; L histidinylhistidine; L-Homoserine; Heptanoate; Hydroquinone; Hexanoate (n-C6:0); Hypoxanthine; Isobutanol; Isocitrate; L-Idonate; L-Isoleucine; IMP; Indole; Myo-Inositol; Inosine; Isethionic acid; Iron bound extracellular staphyloferrin A; Iron bound extracellular staphyloferrin B; Isethionate; Potassium; D-Lactate; L-Lactate; Lactose; L-Leucine; Leucylleucine; Lipoate; Laminaribiose; Linoleic acid (all cis C18:2) n-6; L-Lysine; Lysine-glutamine-glycine tripeptide; L-Lyxose; M-Xylene; Alpha Methyl D glucoside; D-Malate; L-Malate; Maltose; Maltoheptaose; Maltohexaose; Maltopentaose; Maltotriose; Maltotetraose; D-Mannose 6-phosphate; D-Mannose; 2(alpha-D-Mannosyl)-D-glycerate; Beta Methylglucoside; Melibiose; Methanol; Met L ala L C8H16N2O3S; D-Methionine; L-Methionine; 1-O-methyl-Beta-D-glucuronate; L methionine R oxide; L Methionine S oxide; L-methionine-R-sulfoxide; L-Methionine Sulfoxide; Magnesium; Myo-Inositol hexakisphosphate; S-Methyl-L-methionine; Manganese; D-Mannitol; Molybdate.

Boundary reactions, extracellular space, both ways: Methanesulfonate; (2R,4S)-2-methyl-2,3,3,4-tetrahydroxytetrahydrofuran; Nitrous oxide; Nicotinate; Ammonium; NMN; Nitrite; Nitrate; Nitric oxide; Nonanoate; O2; Superoxide anion; Oxaloacetate; Octadecanoate (n-C18:0); Octadecenoate (n-C18:1); Octanoate (n-C8:0); L Ornithine; Ornithine; Orotate; P-methyltoluene; Phenylacetic acid; Phenylacetaldehyde; Phenylethyl alcohol; Phenethylamine; Penicillin G C16H18N2O4S; Pentanesulfonate; Phosphoenolpyruvate; L-Phenylalanine; 10 Phenyldecanoic acid; 7 Phenylheptanoic acid; 6 Phenylhexanoic acid; Protoheme; 9 Phenylnonanoic acid; 8 Phenyloctanoic acid; 5 phenylvaleric acid; Phosphate; (R)-Pantothenate; Propionate (n-C3:0); Propanal; Phosphonate; Diphosphate; Phenylpropanoate; Phosphonate; L-Proline; L-Prolinylglycine; Proline-histidine-glutamine tripeptide; O-Phospho-L-serine; Pseudouridine; Pentanoate; Putrescine; Petroselaidic acid; Pyridoxamine; Pyridoxal; Pyridoxine; Pyoverdine P putida specific; Pyruvate; Quinate; Alpha-D-Ribose 5-phosphate; Raffinose; D-Ribose; Riboflavin C17H20N4O6; L-Rhamnose; N Ribosylnicotinamide; Sulfur; Salmochelin-S4; Salmochelin-S4-Fe-III; Salicin; D-Sorbitol; Selenate; D-Serine; L-Serine; Serine-glutamine-glycine tripeptide; Siroheme; Shikimate; Selenite; Sulfite; Sulfate; Spermidine; Staphyloferrin A; Staphyloferrin B; Succinate; Sucrose; Sulfoacetate; Sulfoacetate; D-Tagatose; D-tartrate; L-tartrate; Taurine; Thiocyanate; Tetrathionate; Tagatose; Thiamin; L-Threonine; L-Threonine O-3-phosphate; Thymine; Thymidine; Trimethylamine; Trimethylamine N-oxide; 2 4 6 Trinitrotoluene; Toluene; Trehalose; L-Tryptophan; Thiosulfate; Tetradecanoate (n-C14:0); Tetradecenoate (n-C14:1); Trithionate; Tyramine; L-Tyrosine; Phosphotyrosine; UDP-N-acetyl-D-glucosamine; Undecaprenyl diphosphate; Undecaprenyl phosphate; UDP-N-acetyl-D-galactosamine; UDPglucose; UDPgalactose; UDP-D-glucuronate; UMP; Uracil; Urate; Urea; Uridine; Vaccenic acid; D Valine; L-Valine; Xanthine; Xanthosine 5'-phosphate; Xanthosine; Xylotriose; D-Xylose; Xylan (4 backbone units, 1 glcur side chain); Xylobiose; L-Xylulose; Zinc.